Organism: Rattus norvegicus
Category: Metabolic

## Description
A triglyceride (TG, triacylglycerol, TAG, or triacylglyceride) is an ester derived from glycerol and three fatty acids. Triglycerides are the main constituents of body fat in humans and other animals, as well as vegetable fat. They are also present in the blood to enable the bidirectional transference of adipose fat and blood glucose from the liver, and are a major component of human skin oils (Wikipedia). De novo biosynthesis of triglycerides is also known as the phosphatidic acid pathway, and it is mainly associated with the liver and adipose tissue. All membrane-localized enzymes are coloured dark green in the image. First, dihydroxyacetone phosphate (or glycerone phosphate) from glycolysis is used by the cytosolic enzyme glycerol-3-phosphate dehydrogenase [NAD(+)] to synthesize sn-glycerol 3-phosphate. Second, the mitochondrial outer membrane enzyme glycerol-3-phosphate acyltransferase esterifies an acyl-group to the sn-1 position of sn-glycerol 3-phosphate to form 1-acyl-sn-glycerol 3-phosphate (lysophosphatidic acid or LPA). The next three steps are localized to the endoplasmic reticulum membrane. The enzyme 1-acyl-sn-glycerol-3-phosphate acyltransferase converts LPA into phosphatidic acid (1,2-diacyl-sn-glycerol 3-phosphate) by esterifying an acyl-group to the sn-2 position of the glycerol backbone. Next, magnesium-dependent phosphatidate phosphatase catalyzes the conversion of phosphatidic acid into diacylglycerol. Last, the enzyme diacylglycerol O-acyltransferase synthesizes triacylglycerol from diacylglycerol and a fatty acyl-CoA.

## Reactions
1. NADH + Dihydroxyacetone phosphate + Hydrogen Ion => NAD + Glycerol 3-phosphate; catalysed by Glycerol-3-phosphate dehydrogenase [NAD(+)], cytoplasmic (Gpd1l)
2. Docosanoyl-CoA + Glycerol 3-phosphate => Coenzyme A + LPA(22:0/0:0); catalysed by Glycerol-3-phosphate acyltransferase 2, mitochondrial (Gpat2)
3. Transport: LPA(22:0/0:0) [Mitochondrial Outer Membrane] => LPA(22:0/0:0) [Endoplasmic Reticulum Membrane]
4. Isododecanoyl-CoA + LPA(22:0/0:0) => Coenzyme A + PA(22:0/i-12:0); catalysed by 1-acylglycerol-3-phosphate O-acyltransferase 1
5. Water + PA(22:0/i-12:0) => DG(22:0/i-12:0/0:0) + Phosphate; catalysed by Lipin 2
6. DG(22:0/i-12:0/0:0) + Isopentadecanoyl-CoA => Coenzyme A + TG(22:0/i-12:0/i-15:0); catalysed by Diacylglycerol O-acyltransferase (Dgat1)

## Linked pathways
Glycolysis via Dihydroxyacetone phosphate

## Proteins
Glycerol-3-phosphate dehydrogenase [NAD(+)] (Gpd1l, D3ZAP9); Glycerol-3-phosphate acyltransferase 2, mitochondrial (Gpat2, D3ZI76); 1-acylglycerol-3-phosphate O-acyltransferase 1; Lipin 2; Diacylglycerol O-acyltransferase 1 (Dgat1, Q9ERM3)

## Metabolites
Coenzyme A; DG(22:0/i-12:0/0:0); Dihydroxyacetone phosphate; Docosanoyl-CoA; Glycerol 3-phosphate; Hydrogen Ion; Isododecanoyl-CoA; Isopentadecanoyl-CoA; LPA(22:0/0:0); NAD; NADH; PA(22:0/i-12:0); Phosphate; TG(22:0/i-12:0/i-15:0); Water

Pathway: De Novo Triacylglycerol Biosynthesis TG(22:0/i-12:0/i-15:0) (SMP0106284, PW107325)